One subsystem of AGORA 1.03 Lactobacillus salivarius salivarius UCC118, a genome-scale metabolic model of Lactobacillus salivarius salivarius UCC118: 119 reactions and 75 genes.

reaction | equation | compartment | EC | gene rule | PMID
S-Propane-1,2-diol facilitated transport | (S)-propane-1,2-diol [extracellular space] <-> (S)-propane-1,2-diol [cytosol] | several | - | - | -
4-Hydroxybenzoate transport via proton symport | 4-hydroxybenzoate [extracellular space] + H+ [extracellular space] <-> 4-hydroxybenzoate [cytosol] + H+ [cytosol] | several | - | - | -
Transport of 4-Aminobutyrate  via Proton Symport, Reversible | 4-Aminobutanoate [extracellular space] + H+ [extracellular space] <-> 4-Aminobutanoate [cytosol] + H+ [cytosol] | several | - | - | -
Acetaldehyde Reversible Transport | acetaldehyde [extracellular space] <-> acetaldehyde [cytosol] | several | - | - | -
N-acetylneuraminic acid uptake via ABC transporter | N-acetylneuraminate [extracellular space] + ATP [cytosol] + H2O [cytosol] -> N-acetylneuraminate [cytosol] + ADP [cytosol] + H+ [cytosol] + phosphate [cytosol] | several | - | - | -
Acetate Reversible Transport via Proton Symport | acetate [extracellular space] + H+ [extracellular space] <-> acetate [cytosol] + H+ [cytosol] | several | - | - | -
2-oxoglutarate reversible transport via symport | 2-Oxoglutarate [extracellular space] + H+ [extracellular space] <-> 2-Oxoglutarate [cytosol] + H+ [cytosol] | several | - | 362948.14.peg.1400 | -
L-alanyl-L-aspartate transport via ABC system | L-alanyl-L-aspartate [extracellular space] + ATP [cytosol] + H2O [cytosol] -> ADP [cytosol] + L-alanyl-L-aspartate [cytosol] + H+ [cytosol] + phosphate [cytosol] | several | - | (362948.14.peg.1790 and 362948.14.peg.1791 and 362948.14.peg.1792 and 362948.14.peg.1794) or 362948.14.peg.1814 or 362948.14.peg.2010 | -
L-alanyl-L-glutamine transport via ABC system | L-alanyl-L-glutamine [extracellular space] + ATP [cytosol] + H2O [cytosol] -> ADP [cytosol] + L-alanyl-L-glutamine [cytosol] + H+ [cytosol] + phosphate [cytosol] | several | - | (362948.14.peg.1790 and 362948.14.peg.1791 and 362948.14.peg.1792 and 362948.14.peg.1794) or 362948.14.peg.1814 or 362948.14.peg.2010 | -
L-alanyl-L-glutamate transport via ABC system | L-alanyl-L-glutamate [extracellular space] + ATP [cytosol] + H2O [cytosol] -> ADP [cytosol] + L-alanyl-L-glutamate [cytosol] + H+ [cytosol] + phosphate [cytosol] | several | - | (362948.14.peg.1790 and 362948.14.peg.1791 and 362948.14.peg.1792 and 362948.14.peg.1794) or 362948.14.peg.1814 or 362948.14.peg.2010 | -
L-alanylglycine transport via ABC system | L-alanylglycine [extracellular space] + ATP [cytosol] + H2O [cytosol] -> ADP [cytosol] + L-alanylglycine [cytosol] + H+ [cytosol] + phosphate [cytosol] | several | - | (362948.14.peg.1790 and 362948.14.peg.1791 and 362948.14.peg.1792 and 362948.14.peg.1794) or 362948.14.peg.1814 or 362948.14.peg.2010 | -
L-alanyl-L-histidine transport via ABC system | L-alanyl-L-histidine [extracellular space] + ATP [cytosol] + H2O [cytosol] -> ADP [cytosol] + L-alanyl-L-histidine [cytosol] + H+ [cytosol] + phosphate [cytosol] | several | - | (362948.14.peg.1790 and 362948.14.peg.1791 and 362948.14.peg.1792 and 362948.14.peg.1794) or 362948.14.peg.1814 or 362948.14.peg.2010 | -
L-alanyl-L-leucine transport via ABC system | L-alanyl-L-leucine [extracellular space] + ATP [cytosol] + H2O [cytosol] -> ADP [cytosol] + L-alanyl-L-leucine [cytosol] + H+ [cytosol] + phosphate [cytosol] | several | - | (362948.14.peg.1790 and 362948.14.peg.1791 and 362948.14.peg.1792 and 362948.14.peg.1794) or 362948.14.peg.1814 or 362948.14.peg.2010 | -
L-alanyl-L-threonine transport via ABC system | L-alanyl-L-threonine [extracellular space] + ATP [cytosol] + H2O [cytosol] -> ADP [cytosol] + L-alanyl-L-threonine [cytosol] + H+ [cytosol] + phosphate [cytosol] | several | - | (362948.14.peg.1790 and 362948.14.peg.1791 and 362948.14.peg.1792 and 362948.14.peg.1794) or 362948.14.peg.1814 or 362948.14.peg.2010 | -
L-Alanine Reversible Transport via Proton Symport | L-alanine [extracellular space] + H+ [extracellular space] <-> L-alanine [cytosol] + H+ [cytosol] | several | - | - | -
arbutin transport via PEP:Pyr PTS | Arbutin [extracellular space] + Phosphoenolpyruvate [cytosol] -> Arbutin 6-phosphate [cytosol] + pyruvate [cytosol] | several | - | 362948.14.peg.1842 and 362948.14.peg.467 and 362948.14.peg.468 | -
L-arginine transport via ABC system | L-argininium(1+) [extracellular space] + ATP [cytosol] + H2O [cytosol] -> ADP [cytosol] + L-argininium(1+) [cytosol] + H+ [cytosol] + phosphate [cytosol] | several | 3.6.3.21 | - | -
L-asparagine reversible transport via proton symport | L-asparagine [extracellular space] + H+ [extracellular space] <-> L-asparagine [cytosol] + H+ [cytosol] | several | - | - | -
L-aspartate reversible transport via proton symport | L-aspartate(1-) [extracellular space] + H+ [extracellular space] <-> L-aspartate(1-) [cytosol] + H+ [cytosol] | several | - | - | -
Biotin transport via ABC system | ATP [cytosol] + Biotin [extracellular space] + H2O [cytosol] -> ADP [cytosol] + Biotin [cytosol] + H+ [cytosol] + phosphate [cytosol] | several | - | 362948.14.peg.150 | -
calcium transport via ABC system | ATP [cytosol] + calcium(2+) [extracellular space] + H2O [cytosol] -> ADP [cytosol] + calcium(2+) [cytosol] + H+ [cytosol] + phosphate [cytosol] | several | 3.6.3, 3.6.3.8 | - | -
cadmium transport out via ABC system | ATP [cytosol] + Cadmium [cytosol] + H2O [cytosol] -> ADP [cytosol] + Cadmium [extracellular space] + H+ [cytosol] + phosphate [cytosol] | several | 3.6.3.3, 3.6.3.46 | 362948.14.peg.1735 | -
L-cysteinylglycine transport via ABC system | ATP [cytosol] + L-cysteinylglycine [extracellular space] + H2O [cytosol] -> ADP [cytosol] + L-cysteinylglycine [cytosol] + H+ [cytosol] + phosphate [cytosol] | several | - | (362948.14.peg.1790 and 362948.14.peg.1791 and 362948.14.peg.1792 and 362948.14.peg.1794) or 362948.14.peg.1814 or 362948.14.peg.2010 | -
CO2 Transporter via Diffusion | CO2 [extracellular space] <-> CO2 [cytosol] | several | - | - | -
L-cysteine reversible transport via proton symport | L-cysteine [extracellular space] + H+ [extracellular space] <-> L-cysteine [cytosol] + H+ [cytosol] | several | - | - | -
Cobalt transport via ABC system | ATP [cytosol] + Co2+ [extracellular space] + H2O [cytosol] -> ADP [cytosol] + Co2+ [cytosol] + H+ [cytosol] + phosphate [cytosol] | several | - | - | -
D-Alanine Transport via Proton Symport | D-alanine [extracellular space] + H+ [extracellular space] <-> D-alanine [cytosol] + H+ [cytosol] | several | - | 362948.14.peg.509 or 362948.14.peg.509 or 362948.14.peg.519 or 362948.14.peg.519 | -
d_Serine transport via proton symport | H+ [extracellular space] + D-serine [extracellular space] <-> H+ [cytosol] + D-serine [cytosol] | several | - | 362948.14.peg.509 or 362948.14.peg.519 | -
D-Lactate Transport via Proton Symport | H+ [extracellular space] + (R)-lactate [extracellular space] <-> H+ [cytosol] + (R)-lactate [cytosol] | several | - | - | -
Ethanol Reversible Transport | ethanol [extracellular space] <-> ethanol [cytosol] | several | - | - | -
iron (II) transport via ABC system | ATP [cytosol] + Fe2+ [extracellular space] + H2O [cytosol] -> ADP [cytosol] + Fe2+ [cytosol] + H+ [cytosol] + phosphate [cytosol] | several | - | - | -
iron (III) transport via ABC system | ATP [cytosol] + Fe3+ [extracellular space] + H2O [cytosol] -> ADP [cytosol] + Fe3+ [cytosol] + H+ [cytosol] + phosphate [cytosol] | several | 3.6.3.30 | - | -
formate transport in via proton symport | Formate [extracellular space] + H+ [extracellular space] <-> Formate [cytosol] + H+ [cytosol] | several | - | - | -
D-fructose transport via PEP:Pyr PTS | D-Fructose [extracellular space] + Phosphoenolpyruvate [cytosol] -> D-Fructose 1-phosphate [cytosol] + pyruvate [cytosol] | several | - | 362948.14.peg.242 and 362948.14.peg.467 and 362948.14.peg.468 | -
D-fructose transport in via proton symport reversible | D-Fructose [extracellular space] + H+ [extracellular space] <-> D-Fructose [cytosol] + H+ [cytosol] | several | - | - | -
Galactitol transport via PEP:Pyr PTS | galactitol [extracellular space] + Phosphoenolpyruvate [cytosol] -> Galactitol 1-phosphate [cytosol] + pyruvate [cytosol] | several | - | 362948.14.peg.467 and 362948.14.peg.468 and 362948.14.peg.801 | -
D-galactose transport via ABC system | ATP [cytosol] + D-Galactose [extracellular space] + H2O [cytosol] -> ADP [cytosol] + D-Galactose [cytosol] + H+ [cytosol] + phosphate [cytosol] | several | 3.6.3.17 | - | -
D-glucose transport via ABC system | ATP [cytosol] + D-glucose [extracellular space] + H2O [cytosol] -> ADP [cytosol] + D-glucose [cytosol] + H+ [cytosol] + phosphate [cytosol] | several | 3.6.3.17 | - | -
L-glutamine transport via ABC system | ATP [cytosol] + L-glutamine [extracellular space] + H2O [cytosol] -> ADP [cytosol] + L-glutamine [cytosol] + H+ [cytosol] + phosphate [cytosol] | several | 3.6.3.21 | 362948.14.peg.1528 | -
L-glutamate transport via proton symport, reversible | L-glutamate(1-) [extracellular space] + H+ [extracellular space] <-> L-glutamate(1-) [cytosol] + H+ [cytosol] | several | - | 362948.14.peg.1214 | -
Glycyl-L-asparagine transport via ABC system | ATP [cytosol] + Glycyl-L-asparagine [extracellular space] + H2O [cytosol] -> ADP [cytosol] + Glycyl-L-asparagine [cytosol] + H+ [cytosol] + phosphate [cytosol] | several | - | (362948.14.peg.1790 and 362948.14.peg.1791 and 362948.14.peg.1792 and 362948.14.peg.1794) or 362948.14.peg.1814 or 362948.14.peg.2010 | -
Glycyl-L-aspartate transport via ABC system | ATP [cytosol] + Glycyl-L-aspartate [extracellular space] + H2O [cytosol] -> ADP [cytosol] + Glycyl-L-aspartate [cytosol] + H+ [cytosol] + phosphate [cytosol] | several | - | (362948.14.peg.1790 and 362948.14.peg.1791 and 362948.14.peg.1792 and 362948.14.peg.1794) or 362948.14.peg.1814 or 362948.14.peg.2010 | -
Glycine betaine transport via ABC system | ATP [cytosol] + glycine betaine [extracellular space] + H2O [cytosol] -> ADP [cytosol] + glycine betaine [cytosol] + H+ [cytosol] + phosphate [cytosol] | several | - | 362948.14.peg.59 and 362948.14.peg.60 | -
glycerol-3-phosphate transport in via proton symport irreversible | Glycerol 3-phosphate [extracellular space] + H+ [extracellular space] -> Glycerol 3-phosphate [cytosol] + H+ [cytosol] | several | - | 362948.14.peg.122 | -
Gly-Cys ABC transporter | ATP [cytosol] + Gly-Cys [extracellular space] + H2O [cytosol] -> ADP [cytosol] + Gly-Cys [cytosol] + H+ [cytosol] + phosphate [cytosol] | several | - | (362948.14.peg.1790 and 362948.14.peg.1791 and 362948.14.peg.1792 and 362948.14.peg.1794) or 362948.14.peg.1814 or 362948.14.peg.2010 | -
Glycerol Transport via Channel | Glycerol [cytosol] <-> Glycerol [extracellular space] | several | - | 362948.14.peg.1726 or 362948.14.peg.187 or 362948.14.peg.542 | -
Glycyl-L-glutamine transport via ABC system | ATP [cytosol] + Glycyl-L-glutamine [extracellular space] + H2O [cytosol] -> ADP [cytosol] + Glycyl-L-glutamine [cytosol] + H+ [cytosol] + phosphate [cytosol] | several | - | (362948.14.peg.1790 and 362948.14.peg.1791 and 362948.14.peg.1792 and 362948.14.peg.1794) or 362948.14.peg.1814 or 362948.14.peg.2010 | -
Glycyl-L-glutamate transport via ABC system | ATP [cytosol] + Glycyl-L-glutamate [extracellular space] + H2O [cytosol] -> ADP [cytosol] + Glycyl-L-glutamate [cytosol] + H+ [cytosol] + phosphate [cytosol] | several | - | (362948.14.peg.1790 and 362948.14.peg.1791 and 362948.14.peg.1792 and 362948.14.peg.1794) or 362948.14.peg.1814 or 362948.14.peg.2010 | -
Transport of Glycylleucine by the Apical Pept1 Amino Acid Transporters | Glycylleucine [extracellular space] + H+ [extracellular space] -> Glycylleucine [cytosol] + H+ [cytosol] | several | - | (362948.14.peg.1790 and 362948.14.peg.1791 and 362948.14.peg.1792 and 362948.14.peg.1794) or 362948.14.peg.1814 or 362948.14.peg.2010 | -
Glycyl-L-methionine transport via ABC system | ATP [cytosol] + Glycyl-L-methionine [extracellular space] + H2O [cytosol] -> ADP [cytosol] + Glycyl-L-methionine [cytosol] + H+ [cytosol] + phosphate [cytosol] | several | - | (362948.14.peg.1790 and 362948.14.peg.1791 and 362948.14.peg.1792 and 362948.14.peg.1794) or 362948.14.peg.1814 or 362948.14.peg.2010 | -
Glycyl-L-phenylalanine transport via ABC system | ATP [cytosol] + Glycylphenylalanine [extracellular space] + H2O [cytosol] -> ADP [cytosol] + Glycylphenylalanine [cytosol] + H+ [cytosol] + phosphate [cytosol] | several | - | (362948.14.peg.1790 and 362948.14.peg.1791 and 362948.14.peg.1792 and 362948.14.peg.1794) or 362948.14.peg.1814 or 362948.14.peg.2010 | -
Glycyl-L-proline transport via ABC system | ATP [cytosol] + Glycylproline [extracellular space] + H2O [cytosol] -> ADP [cytosol] + Glycylproline [cytosol] + H+ [cytosol] + phosphate [cytosol] | several | - | (362948.14.peg.1790 and 362948.14.peg.1791 and 362948.14.peg.1792 and 362948.14.peg.1794) or 362948.14.peg.1814 or 362948.14.peg.2010 | -
Glycyl-L-tyrosine transport via ABC system | ATP [cytosol] + Glycyl-L-tyrosine [extracellular space] + H2O [cytosol] -> ADP [cytosol] + Glycyl-L-tyrosine [cytosol] + H+ [cytosol] + phosphate [cytosol] | several | - | (362948.14.peg.1790 and 362948.14.peg.1791 and 362948.14.peg.1792 and 362948.14.peg.1794) or 362948.14.peg.1814 or 362948.14.peg.2010 | -
Glycine Reversible Transport via Proton Symport | Glycine [extracellular space] + H+ [extracellular space] <-> Glycine [cytosol] + H+ [cytosol] | several | - | 362948.14.peg.509 or 362948.14.peg.519 | -
H2O Transport via Diffusion | H2O [extracellular space] <-> H2O [cytosol] | several | - | - | -
h2s transport (diffusion) | Hydrogen sulfide [extracellular space] <-> Hydrogen sulfide [cytosol] | several | - | - | -
hydrogen transport | Hydrogen [cytosol] <-> Hydrogen [extracellular space] | several | - | - | -
Mercury (Hg+2) ABC transporter | ATP [cytosol] + H2O [cytosol] + Hg2+ [cytosol] -> ADP [cytosol] + H+ [cytosol] + Hg2+ [extracellular space] + phosphate [cytosol] | several | - | 362948.14.peg.1735 | -
L-histidine reversible transport via proton symport | H+ [extracellular space] + L-histidine [extracellular space] <-> H+ [cytosol] + L-histidine [cytosol] | several | - | - | -
Hypoxanthine Transport | Hypoxanthine [extracellular space] <-> Hypoxanthine [cytosol] | several | - | 362948.14.peg.429 | -
L-isoleucine reversible transport via proton symport | H+ [extracellular space] + L-isoleucine [extracellular space] <-> H+ [cytosol] + L-isoleucine [cytosol] | several | - | 362948.14.peg.1732 | -
Indole-3-acetate transport in via proton symport reversible | H+ [extracellular space] + indole-3-acetate [extracellular space] <-> H+ [cytosol] + indole-3-acetate [cytosol] | several | - | - | -
lactose transport via ABC system (import) | ATP [cytosol] + H2O [cytosol] + Lactose [extracellular space] -> ADP [cytosol] + H+ [cytosol] + Lactose [cytosol] + phosphate [cytosol] | several | - | - | -
L-leucine reversible transport via proton symport | H+ [extracellular space] + L-leucine [extracellular space] <-> H+ [cytosol] + L-leucine [cytosol] | several | - | 362948.14.peg.1732 | -
L-lysine reversible transport via proton symport | H+ [extracellular space] + L-lysinium(1+) [extracellular space] <-> H+ [cytosol] + L-lysinium(1+) [cytosol] | several | - | 362948.14.peg.265 | -
L-Lactate Reversible Transport via Proton Symport | H+ [extracellular space] + (S)-lactate [extracellular space] <-> H+ [cytosol] + (S)-lactate [cytosol] | several | - | - | -
na1[c]/malate symporter | (S)-malate(2-) [extracellular space] + Sodium [extracellular space] <-> (S)-malate(2-) [cytosol] + Sodium [cytosol] | several | - | 362948.14.peg.1400 | -
maltose transport via ABC system | ATP [cytosol] + H2O [cytosol] + Maltose [extracellular space] -> ADP [cytosol] + H+ [cytosol] + Maltose [cytosol] + phosphate [cytosol] | several | 3.6.3.19 | - | -
L malate transport in via proton symport | H+ [extracellular space] + (S)-malate(2-) [extracellular space] -> H+ [cytosol] + (S)-malate(2-) [cytosol] | several | - | 362948.14.peg.1400 | -
mannotriose transport via ABC transporter | ATP [cytosol] + H2O [cytosol] + mannotriose (beta-1,4) [extracellular space] -> ADP [cytosol] + H+ [cytosol] + mannotriose (beta-1,4) [cytosol] + phosphate [cytosol] | several | - | - | -
D-mannose transport via PEP:Pyr PTS | D-Mannose [extracellular space] + Phosphoenolpyruvate [cytosol] -> D-Mannose 6-phosphate [cytosol] + pyruvate [cytosol] | several | - | (362948.14.peg.165 and 362948.14.peg.166 and 362948.14.peg.167 and 362948.14.peg.467 and 362948.14.peg.468) or (362948.14.peg.1808 and 362948.14.peg.467 and 362948.14.peg.468) or 362948.14.peg.2071 or (362948.14.peg.467 and 362948.14.peg.468 and 362948.14.peg.734 and 362948.14.peg.735 and 362948.14.peg.736) | -
melibiose transport via ABC system (import) | ATP [cytosol] + H2O [cytosol] + Melibiose [extracellular space] -> ADP [cytosol] + H+ [cytosol] + Melibiose [cytosol] + phosphate [cytosol] | several | - | - | -
L-methionyl-L-alanine transport via ABC system | ATP [cytosol] + H2O [cytosol] + L-methionyl-L-alanine [extracellular space] -> ADP [cytosol] + H+ [cytosol] + L-methionyl-L-alanine [cytosol] + phosphate [cytosol] | several | - | (362948.14.peg.1790 and 362948.14.peg.1791 and 362948.14.peg.1792 and 362948.14.peg.1794) or 362948.14.peg.1814 or 362948.14.peg.2010 | -
D-methionine transport via ABC system | ATP [cytosol] + H2O [cytosol] + D-Methionine [extracellular space] -> ADP [cytosol] + H+ [cytosol] + D-Methionine [cytosol] + phosphate [cytosol] | several | - | (362948.14.peg.206 and 362948.14.peg.208) or (362948.14.peg.218 and 362948.14.peg.219) | -
L-methionine S-oxide transport via ABC system | ATP [cytosol] + H2O [cytosol] + L-Methionine Sulfoxide [extracellular space] -> ADP [cytosol] + H+ [cytosol] + L-Methionine Sulfoxide [cytosol] + phosphate [cytosol] | several | - | (362948.14.peg.206 and 362948.14.peg.208) or (362948.14.peg.218 and 362948.14.peg.219) | -
L-methionine-S-oxide reductase, reversible | L-Methionine Sulfoxide + Reduced thioredoxin <-> H2O + L-methionine + Oxidized thioredoxin | cytosol | - | 362948.14.peg.772 | -
L-methionine R-oxide transport via ABC system | ATP [cytosol] + H2O [cytosol] + L-methionine-R-sulfoxide [extracellular space] -> ADP [cytosol] + H+ [cytosol] + L-methionine-R-sulfoxide [cytosol] + phosphate [cytosol] | several | - | (362948.14.peg.206 and 362948.14.peg.208) or (362948.14.peg.218 and 362948.14.peg.219) | -
L-methionine transport via ABC system | ATP [cytosol] + H2O [cytosol] + L-methionine [extracellular space] -> ADP [cytosol] + H+ [cytosol] + L-methionine [cytosol] + phosphate [cytosol] | several | - | (362948.14.peg.206 and 362948.14.peg.208) or (362948.14.peg.218 and 362948.14.peg.219) | -
mannitol transport via PEP:Pyr PTS | D-Mannitol [extracellular space] + Phosphoenolpyruvate [cytosol] -> D-Mannitol 1-phosphate [cytosol] + pyruvate [cytosol] | several | - | 362948.14.peg.1714 and 362948.14.peg.1715 and 362948.14.peg.467 and 362948.14.peg.468 | -
manganese transport in via proton symport | H+ [extracellular space] + Mn2+ [extracellular space] -> H+ [cytosol] + Mn2+ [cytosol] | several | - | 362948.14.peg.979 | -
Uptake of Nicotinic Acid | Nicotinate [extracellular space] -> Nicotinate [cytosol] | several | - | - | -
sodium transport out via proton antiport | H+ [extracellular space] + Sodium [cytosol] -> H+ [cytosol] + Sodium [extracellular space] | several | - | (362948.14.peg.1006 and 362948.14.peg.1624) or (362948.14.peg.1006 and 362948.14.peg.1725) or 362948.14.peg.1624 or 362948.14.peg.1725 | -
Transport of Ammonium ion | Ammonium [extracellular space] <-> Ammonium [cytosol] | several | - | 362948.14.peg.319 | -
O2 Transport (Diffusion) | O2 [extracellular space] <-> O2 [cytosol] | several | - | - | -
Lead (Pb+2) ABC transporter | ATP [cytosol] + H2O [cytosol] + Lead [cytosol] -> ADP [cytosol] + H+ [cytosol] + Lead [extracellular space] + phosphate [cytosol] | several | - | 362948.14.peg.1735 | -
L-phenylalanine reversible transport via proton symport | H+ [extracellular space] + L-phenylalanine [extracellular space] <-> H+ [cytosol] + L-phenylalanine [cytosol] | several | - | - | -
phosphate transport via ABC system | ATP [cytosol] + H2O [cytosol] + phosphate [extracellular space] -> ADP [cytosol] + H+ [cytosol] + 2 phosphate [cytosol] | several | 3.6.3.27 | 362948.14.peg.479 and 362948.14.peg.480 and 362948.14.peg.481 and 362948.14.peg.482 and 362948.14.peg.483 | -
Pantothenate sodium symporter | Sodium [extracellular space] + (R)-Pantothenate [extracellular space] -> Sodium [cytosol] + (R)-Pantothenate [cytosol] | several | - | - | -
L-proline transport via ABC system | ATP [cytosol] + H2O [cytosol] + L-proline [extracellular space] -> ADP [cytosol] + H+ [cytosol] + phosphate [cytosol] + L-proline [cytosol] | several | - | 362948.14.peg.59 and 362948.14.peg.60 | -
Putrescine-ABC transport | ATP [cytosol] + H2O [cytosol] + Putrescine [extracellular space] -> ADP [cytosol] + H+ [cytosol] + phosphate [cytosol] + Putrescine [cytosol] | several | 3.6.3.31 | 362948.14.peg.188 and 362948.14.peg.189 and 362948.14.peg.190 and 362948.14.peg.191 | -
Transport of Pyridoxal | Pyridoxal [extracellular space] <-> Pyridoxal [cytosol] | several | - | - | -
raffinose transport via ABC system (import) | ATP [cytosol] + H2O [cytosol] + Raffinose [extracellular space] -> ADP [cytosol] + H+ [cytosol] + phosphate [cytosol] + Raffinose [cytosol] | several | - | - | -
riboflavin transport in via proton symport reversible | H+ [extracellular space] + Riboflavin [extracellular space] <-> H+ [cytosol] + Riboflavin [cytosol] | several | - | 362948.14.peg.1012 | -
L-rhamnose transport via proton symport | H+ [extracellular space] + L-Rhamnose [extracellular space] <-> H+ [cytosol] + L-Rhamnose [cytosol] | several | - | - | -
salicin transport via PEP:Pyr PTS | Phosphoenolpyruvate [cytosol] + Salicin [extracellular space] -> pyruvate [cytosol] + Salicin 6-phosphate [cytosol] | several | - | 362948.14.peg.1842 and 362948.14.peg.467 and 362948.14.peg.468 | -
D sorbitol transport via PEPPyr PTS | Phosphoenolpyruvate [cytosol] + D-glucitol [extracellular space] -> pyruvate [cytosol] + D-Sorbitol 6-phosphate [cytosol] | several | - | 362948.14.peg.1217 and 362948.14.peg.2015 and 362948.14.peg.2016 and 362948.14.peg.2017 and 362948.14.peg.467 and 362948.14.peg.468 | -
L-serine reversible transport via proton symport | H+ [extracellular space] + L-serine [extracellular space] <-> H+ [cytosol] + L-serine [cytosol] | several | - | 362948.14.peg.509 or 362948.14.peg.519 | -
sulfate transport in via proton symport | H+ [extracellular space] + sulfate [extracellular space] <-> H+ [cytosol] + sulfate [cytosol] | several | - | - | -
spermidine transport via ABC system | ATP [cytosol] + H2O [cytosol] + Spermidine [extracellular space] -> ADP [cytosol] + H+ [cytosol] + phosphate [cytosol] + Spermidine [cytosol] | several | 3.6.3.31 | 362948.14.peg.188 and 362948.14.peg.189 and 362948.14.peg.190 and 362948.14.peg.191 | -
stachyose transport via ABC system (import) | ATP [cytosol] + H2O [cytosol] + Stachyose [extracellular space] -> ADP [cytosol] + H+ [cytosol] + phosphate [cytosol] + Stachyose [cytosol] | several | - | - | -
succinate transport via proton symport | H+ [extracellular space] + Succinate [extracellular space] <-> H+ [cytosol] + Succinate [cytosol] | several | - | - | -
sucrose transport via PEP:Pyr PTS | Phosphoenolpyruvate [cytosol] + Sucrose [extracellular space] -> pyruvate [cytosol] + Sucrose 6-phosphate [cytosol] | several | - | 362948.14.peg.142 and 362948.14.peg.467 and 362948.14.peg.468 | -
L-threonine reversible transport via proton symport | H+ [extracellular space] + L-threonine [extracellular space] <-> H+ [cytosol] + L-threonine [cytosol] | several | - | - | -
trehalose transport via PEP:Pyr PTS | Phosphoenolpyruvate [cytosol] + Trehalose [extracellular space] -> pyruvate [cytosol] + alpha,alpha-Trehalose 6-phosphate [cytosol] | several | 2.7.1.69 | 362948.14.peg.1595 and 362948.14.peg.467 and 362948.14.peg.468 | -
L-tryptophan reversible transport via proton symport | H+ [extracellular space] + L-tryptophan [extracellular space] <-> H+ [cytosol] + L-tryptophan [cytosol] | several | - | - | -
L-tyrosine reversible transport via proton symport | H+ [extracellular space] + L-tyrosine [extracellular space] <-> H+ [cytosol] + L-tyrosine [cytosol] | several | - | - | -
uracil transport in via proton symport | H+ [extracellular space] + uracil [extracellular space] -> H+ [cytosol] + uracil [cytosol] | several | - | 362948.14.peg.902 | -
Urea Transport via Facilitate Diffusion | Urea [extracellular space] <-> Urea [cytosol] | several | - | - | -
L-valine reversible transport via proton symport | H+ [extracellular space] + L-valine [extracellular space] <-> H+ [cytosol] + L-valine [cytosol] | several | - | 362948.14.peg.1732 | -
xanthine transport in via proton symport | H+ [extracellular space] + Xanthine [extracellular space] <-> H+ [cytosol] + Xanthine [cytosol] | several | - | 362948.14.peg.1383 | -
zinc transport via ABC system | ATP [cytosol] + H2O [cytosol] + Zinc [extracellular space] -> ADP [cytosol] + H+ [cytosol] + phosphate [cytosol] + Zinc [cytosol] | several | 3.6.3.5 | 362948.14.peg.1680 and 362948.14.peg.1681 and 362948.14.peg.1682 and 362948.14.peg.47 | -
Major Facilitator (Mfs) Tcdb:2.A.18.6.3 | L-glutamate(1-) [extracellular space] + Sodium [extracellular space] -> L-glutamate(1-) [cytosol] + Sodium [cytosol] | several | - | 362948.14.peg.1214 | -
Major Facilitator(MFS) TCDB:2.A.1.14.6 | Chloride [extracellular space] <-> Chloride [cytosol] | several | - | 362948.14.peg.2011 | -
Copper transport via ABC system | ATP [cytosol] + Cu2+ [extracellular space] + H2O [cytosol] -> ADP [cytosol] + Cu2+ [cytosol] + H+ [cytosol] + phosphate [cytosol] | several | 3.6.3.4 | 362948.14.peg.1735 or 362948.14.peg.1905 | -
Copper export via ATPase | ATP [cytosol] + Cu2+ [cytosol] + H2O [cytosol] -> ADP [cytosol] + Cu2+ [extracellular space] + H+ [cytosol] + phosphate [cytosol] | several | 3.6.3, 3.6.3.4 | 362948.14.peg.1735 or 362948.14.peg.1905 | -
potassium transport via uniport reversible (facilitated diffusion) | potassium [extracellular space] <-> potassium [cytosol] | several | - | 362948.14.peg.546 | -
potassium proton antiporter irreversible | H+ [extracellular space] + potassium [cytosol] -> H+ [cytosol] + potassium [extracellular space] | several | - | 362948.14.peg.144 and 362948.14.peg.145 | -
magnesium transport via ABC system | ATP [cytosol] + H2O [cytosol] + magnesium [extracellular space] -> ADP [cytosol] + H+ [cytosol] + magnesium [cytosol] + phosphate [cytosol] | several | 3.6.3.2 | - | -
magnesium transport in/out via permease (no H+) | magnesium [cytosol] <-> magnesium [extracellular space] | several | - | 362948.14.peg.1377 | -

Genes: 362948.14.peg.1400, 362948.14.peg.1790, 362948.14.peg.1791, 362948.14.peg.1792, 362948.14.peg.1794, 362948.14.peg.1814, 362948.14.peg.2010, 362948.14.peg.1842, 362948.14.peg.467, 362948.14.peg.468, 362948.14.peg.150, 362948.14.peg.1735, 362948.14.peg.1905, 362948.14.peg.509, 362948.14.peg.519, 362948.14.peg.242, 362948.14.peg.801, 362948.14.peg.1528, 362948.14.peg.1214, 362948.14.peg.59, 362948.14.peg.60, 362948.14.peg.122, 362948.14.peg.1726, 362948.14.peg.187, 362948.14.peg.542, 362948.14.peg.429, 362948.14.peg.1732, 362948.14.peg.546, 362948.14.peg.144, 362948.14.peg.145, 362948.14.peg.265, 362948.14.peg.165, 362948.14.peg.166, 362948.14.peg.167, 362948.14.peg.1808, 362948.14.peg.2071, 362948.14.peg.734, 362948.14.peg.735, 362948.14.peg.736, 362948.14.peg.206, 362948.14.peg.208, 362948.14.peg.218, 362948.14.peg.219, 362948.14.peg.772, 362948.14.peg.1377, 362948.14.peg.1714, 362948.14.peg.1715, 362948.14.peg.979, 362948.14.peg.1006, 362948.14.peg.1624, 362948.14.peg.1725, 362948.14.peg.319, 362948.14.peg.479, 362948.14.peg.480, 362948.14.peg.481, 362948.14.peg.482, 362948.14.peg.483, 362948.14.peg.188, 362948.14.peg.189, 362948.14.peg.190, 362948.14.peg.191, 362948.14.peg.1012, 362948.14.peg.1217, 362948.14.peg.2015, 362948.14.peg.2016, 362948.14.peg.2017, 362948.14.peg.142, 362948.14.peg.1595, 362948.14.peg.902, 362948.14.peg.1383, 362948.14.peg.1680, 362948.14.peg.1681, 362948.14.peg.1682, 362948.14.peg.47, 362948.14.peg.2011

Subsystem: Transport, extracellular